galactose degradation in an organism or community that the file does not name
Subsystem of new_model_v2 (LewisLabUCSD/celegans_reconciliation), a genome-scale metabolic model of an organism or community that the file does not name. It holds 9 reactions and 7 genes.

1. RXN_1685_c, EC 2.7.1.1
   ATP + alpha-D-Glucose -> alpha-D-Glucose 6-phosphate + ADP + 2 H+  (cytosol)
   Genes: (F14B4.2) or (Y77E11A.1) or (H25P06.1)
   Evidence: PMID 18383023
   Note: proteins: MONOMER909-4255, Y77E11A.1, H25P06.1

2. RXN_1685_m, EC 2.7.1.1
   ATP + alpha-D-Glucose -> 2 H+ + ADP + Alpha-D-glucose 6-phosphate  (mitochondrion)
   Genes: H25P06.1
   Note: proteins: H25P06.1

3. RXN_1685_n, EC 2.7.1.1
   alpha-D-Glucose + ATP -> Alpha-D-glucose 6-phosphate + 2 H+ + ADP  (nucleus)
   Genes: (F14B4.2) or (Y77E11A.1) or (H25P06.1)
   Evidence: PMID 18383023
   Note: proteins: MONOMER909-4255, Y77E11A.1, H25P06.1

4. D-galactose 1-epimerase (ALDOSE1EPIM_RXN_n), EC 5.1.3.3
   D-Galactose <-> Alpha-D-galactose  (nucleus)
   Genes: Y19D10A.16
   Note: proteins: Y19D10A.16

5. D-galactose 1-epimerase (ALDOSE1EPIM_RXN_m), EC 5.1.3.3
   D-Galactose <-> Alpha-D-galactose  (mitochondrion)
   Genes: Y19D10A.16
   Note: proteins: Y19D10A.16

6. RXN_10639_c
   D-Glucose 1-phosphate <-> Beta-D-glucose 1-phosphate  (cytosol)
   Note: Spontaneous reaction

7. β-phosphoglucomutase (BETA_PHOSPHOGLUCOMUTASE_RXN_c), EC 5.4.2.6
   Beta-D-glucose 1-phosphate <-> beta-D-glucose 6-phosphate  (cytosol)

8. β-galactosidase (BETAGALACTOSID_RXN_c), EC 3.2.1.23
   H2O + Lactose <-> D-Glucose + D-Galactose  (cytosol)
   Genes: (H22K11.2) or (T19B10.3)
   Note: proteins: H22K11.2, T19B10.3

9. D-galactose 1-epimerase (ALDOSE1EPIM_RXN_c), EC 5.1.3.3
   D-Galactose <-> Alpha-D-galactose  (cytosol)
   Genes: (C01B4.6) or (Y19D10A.16)
   Note: proteins: C01B4.6, Y19D10A.16

Genes: F14B4.2, Y77E11A.1, H25P06.1, Y19D10A.16, C01B4.6, H22K11.2, T19B10.3